One subsystem of EMBL GEMs Caulobacter crescentus CB15, a genome-scale metabolic model of Caulobacter crescentus CB15: 5 reactions and 3 genes.
The model file names no subsystems; reactions are grouped by the subsystem or pathway that their identifiers have in BiGG, VMH, KEGG or MetaCyc, so a group may be only a fragment of its pathway.

1. Acetyl CoA C acyltransferase  decanoyl CoA, EC 2.3.1.16
   Acetyl-CoA + Decanoyl CoA <=> 3-Oxododecanoyl-CoA + Coenzyme A  (cytosol)
   Genes: NP_419596.1

2. Acetyl CoA C acyltransferase  dodecanoyl CoA
   Acetyl-CoA + Dodecanoyl CoA n C120CoA <=> 3-Oxotetradecanoyl-CoA + Coenzyme A  (cytosol)
   Genes: NP_419596.1

3. Acyl CoA dehydrogenase  2 methylbutnoyl CoA, EC 1.3.99.2
   O2 + 2 2-Methylbutanoyl-CoA => 2 H2O + 2 Trans-2-Methylbut-2-enoyl-CoA  (cytosol)
   Genes: NP_419246.1

4. Acyl CoA dehydrogenase  decanoyl CoA, EC 1.1.1, 1.3.99.3
   Nicotinamide adenine dinucleotide + Decanoyl CoA <=> Trans-Dec-2-enoyl-CoA + H+ + Nicotinamide adenine dinucleotide - reduced  (cytosol)
   Genes: NP_419246.1 or NP_420163.1

5. Acyl CoA dehydrogenase  dodecanoyl CoA
   Nicotinamide adenine dinucleotide + Dodecanoyl CoA n C120CoA <=> H+ + Nicotinamide adenine dinucleotide - reduced + Trans Dodec 2 enoyl CoA  (cytosol)
   Genes: NP_419246.1 or NP_420163.1

Genes: NP_419596.1, NP_419246.1, NP_420163.1

Subsystem: Lipids